One subsystem of 40041.89 (emmamglass/PATHGENN), a genome-scale metabolic model of Streptococcus equi subsp. zooepidemicus: 5 reactions and 5 genes.
The model file names no subsystems; reactions are grouped by the subsystem or pathway that their identifiers have in BiGG, VMH, KEGG or MetaCyc, so a group may be only a fragment of its pathway.
Gene identifiers with a prefix, such as sezo:SeseC_02318, appear to be sequence matches in KEGG and can belong to other species.

1. Fructose-Bisphosphate Aldolase, Putative, EC 4.1.2.13
   Glycerone-phosphate + Glyceraldehyde3-phosphate <=> D-fructose-1,6-bisphosphate  (cytosol)
   Genes: sezo:SeseC_02318

2. Phosphofructokinase, EC 2.7.1.11
   ATP + D-fructose-6-phosphate <=> ADP + H+ + D-fructose-1,6-bisphosphate  (cytosol)
   Genes: sez:Sez_0881

3. 5,10-methylenetetrahydromethanopterin:glycine hydroxymethyltransferase, EC 2.1.2.-, 2.1.2.1
   H4MPT + L-Serine <=> 5,10-Methylenetetrahydromethanopterin + H2O + Glycine  (cytosol)
   Genes: sezo:SeseC_01353

4. D-Arabino-Hex-3-Ulose-6-Phosphate Isomerase, EC 5.3.1.27
   D-arabino-6-Phospho-hex-3-ulose <=> D-fructose-6-phosphate  (cytosol)
   Genes: beo:BEH_12935

5. (2S)-Lactyl-2-Diphospho-5'-Guanosine:7,8-Didemethyl-8-Hydroxy-5-Deazariboflavin Lactylphosphotransferase, EC 2.7.8.28
   7,8-didemethyl-8-hydroxy-5-deazariboflavin + lactyl-(2)-diphospho-(5')-guanosine => 10-[(2S,3S,4R)-5-{[(1S)-1-carboxylatoethyl phosphonato]oxy}-2,3,4-trihydroxypentyl]-8-hydroxy- 2,4-dioxo-2H,3H,4H,10H-pyrimido[4,5-b]quinolin-3-ide + H+ + GMP  (cytosol)
   Genes: mvn:Mevan_1392

Subsystem: Methane metabolism